One subsystem of SRR9275185.asm1 (Gibbons-Lab/2021_microbiome_course_data), a genome-scale metabolic model of an organism or community that the file does not name: 13 reactions and 18 genes.
The model file names no subsystems; reactions are grouped by the subsystem or pathway that their identifiers have in BiGG, VMH, KEGG or MetaCyc, so a group may be only a fragment of its pathway.

- ADP [cytosol] + 4 H+ [periplasm] + Phosphate [cytosol] ⇌ ATP [cytosol] + H2O [cytosol] + 3 H+ [cytosol]. ATP synthase (four protons for one ATP) (periplasm) (EC 3.6.3.14), encoded by (k141_27_13 and k141_27_7 and k141_27_9) or (k141_27_7 and k141_27_8 and k141_27_9) or (k141_27_13 and k141_27_7 and k141_27_8 and k141_27_9).
- ATP [cytosol] + Calcium [extracellular space] + H2O [cytosol] → ADP [cytosol] + Calcium [cytosol] + H+ [cytosol] + Phosphate [cytosol]. Calcium transport via ABC system (EC 3.6.3.8), encoded by k141_26_1 or k141_39_77.
- 2 H+ [cytosol] + Menaquinol 8 [cytosol] + 0.5 O2 [cytosol] → H2O [cytosol] + 2 H+ [periplasm] + Menaquinone 8 [cytosol]. Cytochrome oxidase bd (menaquinol-8: 2 protons) (periplasm), encoded by k141_58_2 and k141_69_13.
- H+ + NADH + Ubiquinone-8 → NAD+ + Ubiquinol-8 in the cytosol. NADH dehydrogenase (ubiquinone-8 ), encoded by k141_46_22.
- H+ + NADPH + Ubiquinone-8 → NADP+ + Ubiquinol-8 in the cytosol. NADPH Quinone Reductase (Ubiquinone-8), encoded by k141_46_22.
- NAD+ + NADPH → NADH + NADP+ in the cytosol. NAD transhydrogenase (EC 1.6.1.1, 1.6.1.2, 1.6.1.3), encoded by k141_60_80 or (k141_60_80 and k141_60_82) or (k141_60_80 and k141_60_81 and k141_60_82).
- ATP + Phosphate → ADP + Diphosphate in the cytosol. Polyphosphate kinase, encoded by k141_11_14 or k141_24_57.
- ATP + Diphosphate → ADP + Inorganic triphosphate in the cytosol. Polyphosphate kinase, encoded by k141_11_14 or k141_24_57.
- FADH2 + Ubiquinone-8 → FAD + Ubiquinol-8 in the cytosol. Succinate dehyrdogenase, encoded by k141_6_15.
- Ubiquinone-8 + Succinate → Fumarate + Ubiquinol-8 in the cytosol. Succinate dehydrogenase (irreversible), encoded by k141_6_15.
- Ubiquinol-8 [cytosol] + Tetrathionate [periplasm] → 2 H+ [periplasm] + Ubiquinone-8 [cytosol] + 2 Thiosulfate [periplasm]. Tetrathionate Dehydrogenase ubiquinone 8  periplasm, no gene assigned.
- 2 H+ [periplasm] + NADH [cytosol] + NADP+ [cytosol] → 2 H+ [cytosol] + NAD+ [cytosol] + NADPH [cytosol]. NAD(P) transhydrogenase (periplasm) (EC 1.6.1.1), encoded by k141_60_80 and k141_60_82.
- H+ + NADPH + Oxidized thioredoxin → NADP+ + Reduced thioredoxin in the cytosol. Thioredoxin reductase (NADPH) (EC 1.6.4.5, 1.8.1.9), encoded by k141_3_11 or k141_3_44 or k141_54_13 or (k141_3_44 and k141_54_13).

Genes: k141_27_13, k141_27_7, k141_27_9, k141_27_8, k141_26_1, k141_39_77, k141_58_2, k141_69_13, k141_46_22, k141_60_80, k141_60_82, k141_60_81, k141_11_14, k141_24_57, k141_6_15, k141_3_11, k141_3_44, k141_54_13

Subsystem: Oxidative Phosphorylation